AGORA 1.03 Bacteroides nordii CL02T12C05: Valine, leucine, and isoleucine metabolism
Organism: Bacteroides nordii CL02T12C05
26 reactions and 18 genes.

1. dihydroxy-acid dehydratase (2,3-dihydroxy-3-methylbutanoate) (DHAD1), EC 4.2.1.9
   (R)-2,3-Dihydroxy-3-methylbutanoate => 3-methyl-2-oxobutanoate + Water  (cytosol)
   Genes: 997884.3.peg.1284

2. 3-methyl-2-oxobutanoate synthase (3MOBS)
   3-Carboxy-3-hydroxy-4-methylpentanoate + Coenzyme A + proton <=> 3-methyl-2-oxobutanoate + Acetyl-CoA + Water  (cytosol)
   Genes: 997884.3.peg.2996

3. 2-oxoisovalerate dehydrogenase (acylating; 3-methyl-2-oxobutanoate) (OIVD2), EC 1.2.1.25
   3-methyl-2-oxobutanoate + Coenzyme A + Nicotinamide adenine dinucleotide => carbon dioxide + isobutyryl-CoA(4-) + Nicotinamide adenine dinucleotide - reduced  (cytosol)

4. Valine Transaminase (VALTA), EC 2.6.1.42, 2.6.1.6
   2-Oxoglutarate + L-valine <=> 3-methyl-2-oxobutanoate + L-glutamate(1-)  (cytosol)
   Genes: 997884.3.peg.4039

5. Isoleucine Transaminase (ILETA), EC 2.6.1.42
   2-Oxoglutarate + L-isoleucine <=> 3-methyl-2-oxopentanoate + L-glutamate(1-)  (cytosol)
   Genes: 997884.3.peg.4039

6. 2-oxoisovalerate dehydrogenase (acylating; 3-methyl-2-oxopentanoate) (OIVD3), EC 1.2.1, 1.2.1.25
   3-methyl-2-oxopentanoate + Coenzyme A + Nicotinamide adenine dinucleotide => 2-methylbutanoyl-CoA(4-) + carbon dioxide + Nicotinamide adenine dinucleotide - reduced  (cytosol)
   Genes: unknown gene

7. Leucine Transaminase (LEUTA), EC 2.6.1.42, 2.6.1.6, 2.6.1.67
   2-Oxoglutarate + L-leucine <=> 4-methyl-2-oxopentanoate + L-glutamate(1-)  (cytosol)
   Genes: 997884.3.peg.4039

8. 2-oxoisovalerate dehydrogenase (acylating; 4-methyl-2-oxopentaoate) (OIVD1r), EC 1.2.1, 1.2.1.25
   4-methyl-2-oxopentanoate + Coenzyme A + Nicotinamide adenine dinucleotide <=> carbon dioxide + Isovaleryl-CoA + Nicotinamide adenine dinucleotide - reduced  (cytosol)
   Genes: unknown gene

9. citramalate synthase (CITRAMALS)
   Acetyl-CoA + Water + pyruvate => (R)-2-Methylmalate + Coenzyme A + proton  (cytosol)
   Genes: 997884.3.peg.2999

10. 3 hydroxyisobutyrate dehydrogenase (HIBD)
   3-hydroxy-2-methylpropanoate + Nicotinamide adenine dinucleotide => 2-methyl-3-oxopropanoate + proton + Nicotinamide adenine dinucleotide - reduced  (cytosol)
   Genes: g.28918.CDS.408

11. 3-isopropylmalate dehydrogenase (EC 1.1.1.85) (IPMDr)
   3-Carboxy-2-hydroxy-4-methylpentanoate + Nicotinamide adenine dinucleotide <=> 3-Carboxy-4-methyl-2-oxopentanoate + proton + Nicotinamide adenine dinucleotide - reduced  (cytosol)
   Genes: 997884.3.peg.3000

12. 2-Oxo-4-methyl-3-carboxypentanoate decarboxylation (OMCDC), EC 1.1.1.85
   3-Carboxy-4-methyl-2-oxopentanoate + proton => 4-methyl-2-oxopentanoate + carbon dioxide  (cytosol)
   Genes: g.28918.CDS.3081

13. 3-isopropylmalate dehydratase (IPPMIa), EC 4.2.1.33
   3-Carboxy-2-hydroxy-4-methylpentanoate <=> 2-Isopropylmaleate + Water  (cytosol)
   Genes: 997884.3.peg.2997 or 997884.3.peg.2998

14. 2-isopropylmalate hydratase (IPPMIb), EC 4.2.1.33
   2-Isopropylmaleate + Water <=> 3-Carboxy-3-hydroxy-4-methylpentanoate  (cytosol)
   Genes: g.28918.CDS.3562 or g.28918.CDS.3335 or (g.28918.CDS.3562 and g.28918.CDS.3335)

15. ketol-acid reductoisomerase (2,3-dihydroxy-3-methylbutanoate) (KARA1), EC 1.1.1.383, 1.1.1.86
   (R)-2,3-Dihydroxy-3-methylbutanoate + Nicotinamide adenine dinucleotide phosphate <=> (S)-2-Acetolactate + proton + Nicotinamide adenine dinucleotide phosphate - reduced  (cytosol)
   Genes: 997884.3.peg.1288

16. 2-Acetolactate pyruvate-lyase (carboxylating) (ACLS_b), EC 2.2.1.6
   (S)-2-Acetolactate + Thiamine diphosphate <=> Hydroxy ethyl Thiamin diphosphate + pyruvate  (cytosol)
   Genes: 997884.3.peg.1285 or 997884.3.peg.1286

17. (S)-2-Aceto-2-hydroxybutanoate pyruvate-lyase (carboxylating) (ACHBPL)
   2-Oxobutanoate + Hydroxy ethyl Thiamin diphosphate <=> (S)-2-Aceto-2-hydroxybutanoate + Thiamine diphosphate  (cytosol)
   Genes: 997884.3.peg.1285 or 997884.3.peg.1286

18. (S)-2-Aceto-2-hydroxybutanoate isomerase (2AHBUTI)
   (S)-2-Aceto-2-hydroxybutanoate <=> (R)-3-Hydroxy-3-methyl-2-oxopentanoate  (cytosol)
   Genes: g.28918.CDS.1617 or g.28918.CDS.1617

19. (R)-2,3-Dihydroxy-3-methylpentanoate:NADP+ oxidoreductase (23DHMPO)
   (R)-2,3-Dihydroxy-3-methylpentanoate + Nicotinamide adenine dinucleotide phosphate <=> (R)-3-Hydroxy-3-methyl-2-oxopentanoate + proton + Nicotinamide adenine dinucleotide phosphate - reduced  (cytosol)
   Genes: g.28918.CDS.1617 or g.28918.CDS.1617

20. ketol-acid reductoisomerase (2-Acetolactate) (KARA2), EC 1.1.1.86
   (S)-2-Aceto-2-hydroxybutanoate + proton + Nicotinamide adenine dinucleotide phosphate - reduced <=> (R)-2,3-Dihydroxy-3-methylpentanoate + Nicotinamide adenine dinucleotide phosphate  (cytosol)
   Genes: 997884.3.peg.1288

21. Dihydroxy-acid dehydratase (2,3-dihydroxy-3-methylpentanoate) (DHAD2), EC 4.2.1.9
   (R)-2,3-Dihydroxy-3-methylpentanoate => 3-methyl-2-oxopentanoate + Water  (cytosol)
   Genes: 997884.3.peg.1284

22. pyruvatethiamin diphosphate acetaldehydetransferase (ACLS_a)
   proton + pyruvate + Thiamine diphosphate => carbon dioxide + Hydroxy ethyl Thiamin diphosphate  (cytosol)
   Genes: 997884.3.peg.1285 or 997884.3.peg.1286

23. (S)-2-Acetolactate isomerase (ALACI)
   (S)-2-Acetolactate <=> 2-Oxo-3-hydroxyisovalerate  (cytosol)
   Genes: g.28918.CDS.1617

24. ketol-acid reductoisomerase (2,3-dihydroxy-3-methylbutanoate) (KARA3)
   (R)-2,3-Dihydroxy-3-methylbutanoate + Nicotinamide adenine dinucleotide phosphate <=> 2-Oxo-3-hydroxyisovalerate + proton + Nicotinamide adenine dinucleotide phosphate - reduced  (cytosol)
   Genes: 997884.3.peg.1288

25. Leucine oxidation by gut bacteria (LEUO)
   2 Water + 3 L-leucine => carbon dioxide + 2 Isocaproate + Isovalerate, 3-Methylbutanoate + 3 Ammonium  (cytosol)

26. Methylmalonyl Coenzyme A Decarboxylase (MMCD), EC 4.1.1.41, 4.1.1.9
   proton + (S)-methylmalonyl-CoA(5-) => carbon dioxide + Propanoyl-CoA  (cytosol)
   Genes: (g.28918.CDS.3372 or g.28918.CDS.1542) or g.28918.CDS.3402

Genes: g.28918.CDS.1617, 997884.3.peg.2996, 997884.3.peg.1285, 997884.3.peg.1286, 997884.3.peg.2999, 997884.3.peg.1284, g.28918.CDS.408, 997884.3.peg.4039, 997884.3.peg.3000, 997884.3.peg.2997, 997884.3.peg.2998, g.28918.CDS.3562, g.28918.CDS.3335, 997884.3.peg.1288, g.28918.CDS.3372, g.28918.CDS.1542, g.28918.CDS.3402, g.28918.CDS.3081